A KEGG organism pathway
Organism: Mycobacterium tuberculosis Haarlem/NITR202 (Prokaryotes > Bacteria > Actinomycetota > Mycobacterium) (part 4 of 6)
Genes are placed on KEGG's reference pathway by orthology. The organism may not use every step.

[Further reactions]
  3-Oxo-OPC8-CoA <=> OPC6-CoA. OPC6-CoA + Acetyl-CoA <=> CoA + 3-Oxo-OPC8-CoA (R07891, EC 2.3.1.16). Catalysed by acetyl-CoA acyltransferase: I917_19530, I917_24885.
  3-Oxo-OPC6-CoA <=> OPC4-CoA. OPC4-CoA + Acetyl-CoA <=> CoA + 3-Oxo-OPC6-CoA (R07895, EC 2.3.1.16). Catalysed by acetyl-CoA acyltransferase: I917_19530, I917_24885.
  3-Oxo-OPC4-CoA <=> (+)-7-Isojasmonic acid CoA. (+)-7-Isojasmonic acid CoA + Acetyl-CoA <=> CoA + 3-Oxo-OPC4-CoA (R07899, EC 2.3.1.16). Catalysed by acetyl-CoA acyltransferase: I917_19530, I917_24885.
  Pyruvate <=> Phosphoenolpyruvate. ATP + Pyruvate + Orthophosphate <=> AMP + Phosphoenolpyruvate + Diphosphate (R00206, EC 2.7.9.1). Catalysed by pyruvate, orthophosphate dikinase: I917_07970.
  S-Adenosylmethioninamine <=> 5'-Methylthioadenosine. S-Adenosylmethioninamine + Putrescine <=> 5'-Methylthioadenosine + Spermidine (R01920, EC 2.5.1.16). Catalysed by spermidine synthase: I917_18350.
  5'-Methylthioadenosine <=> 5-Methylthio-D-ribose. 5'-Methylthioadenosine + H2O <=> Adenine + 5-Methylthio-D-ribose (R01401, EC 3.2.2.9). Catalysed by adenosylhomocysteine nucleosidase: I917_00645.
  5'-Methylthioadenosine <=> S-Methyl-5-thio-D-ribose 1-phosphate. 5'-Methylthioadenosine + Orthophosphate <=> Adenine + S-Methyl-5-thio-D-ribose 1-phosphate (R01402, EC 2.4.2.28). Catalysed by 5'-methylthioadenosine phosphorylase: I917_03840; purine-nucleoside/S-methyl-5'-thioadenosine phosphorylase / adenosine deaminase: I917_15095.
  Cobalt-sirohydrochlorin <=> Cobalt-factor III. Cobalt-sirohydrochlorin + S-Adenosyl-L-methionine <=> Cobalt-factor III + S-Adenosyl-L-homocysteine (R05808, EC 2.1.1.151). Catalysed by precorrin-2 C20-methyltransferase / precorrin-3B C17-methyltransferase: I917_14560.
  Cobalt-precorrin 4 <=> Cobalt-precorrin 5A. Cobalt-precorrin 4 + S-Adenosyl-L-methionine <=> Cobalt-precorrin 5A + S-Adenosyl-L-homocysteine (R05810, EC 2.1.1.271). Catalysed by precorrin-4/cobalt-precorrin-4 C11-methyltransferase: I917_14595.
  Cobalt-dihydro-precorrin 6 <=> Cobalt-precorrin 7. Cobalt-dihydro-precorrin 6 + S-Adenosyl-L-methionine <=> Cobalt-precorrin 7 + S-Adenosyl-L-homocysteine + CO2 (R07774, EC 2.1.1.196). Catalysed by precorrin-6B C5,15-methyltransferase / cobalt-precorrin-6B C5,C15-methyltransferase: I917_14600.
  Cobalt-precorrin 7 <=> Cobalt-precorrin 8. Cobalt-precorrin 7 + S-Adenosyl-L-methionine <=> Cobalt-precorrin 8 + S-Adenosyl-L-homocysteine (R07775, EC 2.1.1.289). Catalysed by precorrin-6B C5,15-methyltransferase / cobalt-precorrin-6B C5,C15-methyltransferase: I917_14600.
  Cobalt-precorrin 8 <=> Cobyrinate (R05814, EC 5.4.99.60). Catalysed by precorrin-8X/cobalt-precorrin-8 methylmutase: cobH.
  Cobyrinate <=> Cob(II)yrinate a,c diamide. Cobyrinate + 2 L-Glutamine + 2 ATP + 2 H2O <=> Cob(II)yrinate a,c diamide + 2 L-Glutamate + 2 ADP + 2 Orthophosphate (R05815, EC 6.3.5.11). Catalysed by cobyrinic acid a,c-diamide synthase: I917_19895.
  5-Phosphoribosylamine <=> 5'-Phosphoribosylglycinamide. ATP + 5-Phosphoribosylamine + Glycine <=> ADP + Orthophosphate + 5'-Phosphoribosylglycinamide (R04144, EC 6.3.4.13). Catalysed by phosphoribosylamine---glycine ligase: I917_05470.
  5'-Phosphoribosylglycinamide <=> 5'-Phosphoribosyl-N-formylglycinamide. 10-Formyltetrahydrofolate + 5'-Phosphoribosylglycinamide <=> Tetrahydrofolate + 5'-Phosphoribosyl-N-formylglycinamide (R04325, EC 2.1.2.2). Catalysed by phosphoribosylglycinamide formyltransferase 1: purN (I917_06735).
  5'-Phosphoribosyl-N-formylglycinamide <=> 2-(Formamido)-N1-(5'-phosphoribosyl)acetamidine. ATP + 5'-Phosphoribosyl-N-formylglycinamide + L-Glutamine + H2O <=> ADP + Orthophosphate + 2-(Formamido)-N1-(5'-phosphoribosyl)acetamidine + L-Glutamate (R04463, EC 6.3.5.3). Catalysed by phosphoribosylformylglycinamidine synthase subunit PurQ / glutaminase: I917_05600; phosphoribosylformylglycinamidine synthase subunit PurL: I917_05680.
  5-Carboxyamino-1-(5-phospho-D-ribosyl)imidazole <=> 1-(5-Phospho-D-ribosyl)-5-amino-4-imidazolecarboxylate (R07405, EC 5.4.99.18). Catalysed by 5-(carboxyamino)imidazole ribonucleotide mutase: I917_23020.
  1-(5-Phospho-D-ribosyl)-5-amino-4-imidazolecarboxylate <=> 1-(5'-Phosphoribosyl)-5-amino-4-(N-succinocarboxamide)-imidazole. ATP + 1-(5-Phospho-D-ribosyl)-5-amino-4-imidazolecarboxylate + L-Aspartate <=> ADP + Orthophosphate + 1-(5'-Phosphoribosyl)-5-amino-4-(N-succinocarboxamide)-imidazole (R04591, EC 6.3.2.6). Catalysed by phosphoribosylaminoimidazole-succinocarboxamide synthase: I917_05530.
  Geranylgeranyl diphosphate <=> Prephytoene diphosphate. 2 Geranylgeranyl diphosphate <=> Diphosphate + Prephytoene diphosphate (R02065, EC 2.5.1.32). Catalysed by 15-cis-phytoene synthase: I917_23870.
  Prephytoene diphosphate <=> 15-cis-Phytoene. Prephytoene diphosphate <=> Diphosphate + 15-cis-Phytoene (R04218, EC 2.5.1.32). Catalysed by 15-cis-phytoene synthase: I917_23870.
  Pyruvate <=> (S)-2-Acetolactate. (S)-2-Acetolactate + CO2 <=> 2 Pyruvate (R00226, EC 2.2.1.6). Catalysed by acetolactate synthase I/II/III large subunit: I917_24615.
  2-Oxobutanoate <=> (S)-2-Aceto-2-hydroxybutanoate. Pyruvate + 2-Oxobutanoate <=> (S)-2-Aceto-2-hydroxybutanoate + CO2 (R08648, EC 2.2.1.6). Catalysed by acetolactate synthase I/II/III large subunit: I917_24615.
  Dolichyl phosphate D-mannose + [Protein]-L-serine <=> (Man)1 (Ser/Thr)1. Dolichyl phosphate D-mannose + [Protein]-L-serine <=> Dolichyl phosphate + G13027 (R07620, EC 2.4.1.109). Catalysed by dolichyl-phosphate-mannose-protein mannosyltransferase: I917_07105, I917_07110.
  5-Oxopentanoate <=> Glutarate. 5-Oxopentanoate + NAD+ + H2O <=> Glutarate + NADH + H+ (R02401, EC 1.2.1.20). Catalysed by succinate-semialdehyde dehydrogenase / glutarate-semialdehyde dehydrogenase: gabD1 (I917_01690), gabD2 (I917_12295).
  Glutaryl-CoA <=> Crotonoyl-CoA. Glutaryl-CoA + Electron-transferring flavoprotein <=> Crotonoyl-CoA + Reduced electron-transferring flavoprotein + CO2 (R02488, EC 1.3.8.6). Catalysed by glutaryl-CoA dehydrogenase: I917_02845.
  Glycolate + Oxygen <=> Glyoxylate + Hydrogen peroxide (R00475, EC 1.1.3.15). Catalysed by glycolate dehydrogenase FAD-linked subunit: I917_16060.
  3-Ketoglutaryl-[acp] methyl ester <=> 3-Hydroxyglutaryl-[acp] methyl ester. 3-Ketoglutaryl-[acp] methyl ester + NADPH + H+ <=> 3-Hydroxyglutaryl-[acp] methyl ester + NADP+ (R10116, EC 1.1.1.100). Catalysed by 3-oxoacyl-[acyl-carrier protein] reductase: fabG.
  3-Ketopimeloyl-[acp] methyl ester <=> 3-Hydroxypimeloyl-[acp] methyl ester. 3-Ketopimeloyl-[acp] methyl ester + NADPH + H+ <=> 3-Hydroxypimeloyl-[acp] methyl ester + NADP+ (R10120, EC 1.1.1.100). Catalysed by 3-oxoacyl-[acyl-carrier protein] reductase: fabG.
  Guanosine <=> alpha-D-Ribose 1-phosphate. Guanosine + Orthophosphate <=> Guanine + alpha-D-Ribose 1-phosphate (R02147, EC 2.4.2.1). Catalysed by purine-nucleoside phosphorylase: I917_23260; purine-nucleoside/S-methyl-5'-thioadenosine phosphorylase / adenosine deaminase: I917_15095.
  D-Ribulose 1-phosphate <=> Glycerone phosphate. D-Ribulose 1-phosphate <=> Glycerone phosphate + Glycolaldehyde (R12696, EC 4.1.2.17). Catalysed by L-fuculose-phosphate aldolase: I917_05140.
  1-Deoxy-D-xylulose 5-phosphate + Iminoglycine + Thiocarboxy-[sulfur-carrier protein] <=> 2-[(2R,5Z)-2-Carboxy-4-methylthiazol-5(2H)-ylidene]ethyl phosphate. 1-Deoxy-D-xylulose 5-phosphate + Iminoglycine + Thiocarboxy-[sulfur-carrier protein] <=> 2-[(2R,5Z)-2-Carboxy-4-methylthiazol-5(2H)-ylidene]ethyl phosphate + Sulfur-carrier protein + 2 H2O (R10247, EC 2.8.1.10). Catalysed by thiazole synthase: thiG (I917_02985).
  4-Amino-5-hydroxymethyl-2-methylpyrimidine diphosphate + 2-(2-Carboxy-4-methylthiazol-5-yl)ethyl phosphate <=> Thiamin monophosphate. 4-Amino-5-hydroxymethyl-2-methylpyrimidine diphosphate + 2-(2-Carboxy-4-methylthiazol-5-yl)ethyl phosphate <=> Thiamin monophosphate + Diphosphate + CO2 (R10712, EC 2.5.1.3). Catalysed by thiamine-phosphate pyrophosphorylase: thiE (I917_02965).
  Thiamin monophosphate <=> Thiamin diphosphate. ATP + Thiamin monophosphate <=> ADP + Thiamin diphosphate (R00617, EC 2.7.4.16). Catalysed by thiamine-monophosphate kinase: I917_20905.
  Chorismate <=> 4-Hydroxybenzoate. 4-Hydroxybenzoate + Pyruvate <=> Chorismate (R01302, EC 4.1.3.40). Catalysed by chorismate lyase: I917_20715.
  5-Carboxy-2-pentenoyl-CoA <=> (3S)-3-Hydroxyadipyl-CoA. 5-Carboxy-2-pentenoyl-CoA + H2O <=> (3S)-3-Hydroxyadipyl-CoA (R06942, EC 4.2.1.17). Catalysed by enoyl-CoA hydratase: I917_10450, I917_17560, I917_21335; 3-hydroxyacyl-CoA dehydrogenase / enoyl-CoA hydratase / 3-hydroxybutyryl-CoA epimerase: I917_06050.
  (3S)-3-Hydroxyadipyl-CoA <=> 3-Oxoadipyl-CoA. (3S)-3-Hydroxyadipyl-CoA + NAD+ <=> 3-Oxoadipyl-CoA + NADH + H+ (R06941, EC 1.1.1.157, 1.1.1.35). Catalysed by 3-hydroxybutyryl-CoA dehydrogenase: I917_03355, I917_12165; 3-hydroxyacyl-CoA dehydrogenase / enoyl-CoA hydratase / 3-hydroxybutyryl-CoA epimerase: I917_06050.
  3-Oxoadipyl-CoA <=> Succinyl-CoA. Succinyl-CoA + Acetyl-CoA <=> CoA + 3-Oxoadipyl-CoA (R00829, EC 2.3.1.16). Catalysed by acetyl-CoA acyltransferase: I917_19530, I917_24885.
  Glycine <=> Iminoglycine. Glycine + Oxygen <=> Iminoglycine + Hydrogen peroxide (R07463, EC 1.4.3.19). Catalysed by glycine oxidase: I917_02975.
  4-Methyl-2-oxopentanoate + Thiamin diphosphate <=> 3-Methyl-1-hydroxybutyl-ThPP + CO2 (R07601, EC 1.2.4.4). Catalysed by 2-oxoisovalerate dehydrogenase E1 component subunit beta: I917_17620.
  3-Methyl-1-hydroxybutyl-ThPP + Enzyme N6-(lipoyl)lysine <=> [Dihydrolipoyllysine-residue (2-methylpropanoyl)transferase] S-(3-methylbutanoyl)dihydrolipoyllysine + Thiamin diphosphate (R07602, EC 1.2.4.4). Catalysed by 2-oxoisovalerate dehydrogenase E1 component subunit beta: I917_17620.
  3-Methylbutanoyl-CoA <=> 3-Methylcrotonyl-CoA. 3-Methylbutanoyl-CoA + FAD <=> 3-Methylcrotonyl-CoA + FADH2 (R04095, EC 1.3.8.7). Catalysed by acyl-CoA dehydrogenase: I917_00990, I917_06880.
  3-Methylcrotonyl-CoA <=> 3-Methylglutaconyl-CoA. ATP + 3-Methylcrotonyl-CoA + HCO3- <=> ADP + Orthophosphate + 3-Methylglutaconyl-CoA (R04138, EC 6.4.1.4). Catalysed by 3-methylcrotonyl-CoA carboxylase alpha subunit: I917_17650.
  Anthraniloyl-CoA <=> 2-Methylquinolin-4-ol. Anthraniloyl-CoA + 2 Malonyl-CoA <=> 2-Methylquinolin-4-ol + 3 CO2 + 3 CoA (R12049, EC 2.3.1.-). Catalysed by acyl carrier protein: I917_09535, acpP (I917_15805).
  Indoleglycerol phosphate <=> Indole. Indoleglycerol phosphate <=> Indole + D-Glyceraldehyde 3-phosphate (R02340, EC 4.2.1.20). Catalysed by tryptophan synthase beta chain: I917_11360.
  D-4'-Phosphopantothenate <=> (R)-4'-Phosphopantothenoyl-L-cysteine. CTP + D-4'-Phosphopantothenate + L-Cysteine <=> CMP + Diphosphate + (R)-4'-Phosphopantothenoyl-L-cysteine (R04231, EC 6.3.2.5). Catalysed by phosphopantothenoylcysteine decarboxylase / phosphopantothenate---cysteine ligase: I917_09870.
  (R)-4'-Phosphopantothenoyl-L-cysteine <=> Pantetheine 4'-phosphate. (R)-4'-Phosphopantothenoyl-L-cysteine <=> Pantetheine 4'-phosphate + CO2 (R03269, EC 4.1.1.36). Catalysed by phosphopantothenoylcysteine decarboxylase / phosphopantothenate---cysteine ligase: I917_09870.
  Pantetheine 4'-phosphate <=> Dephospho-CoA. ATP + Pantetheine 4'-phosphate <=> Diphosphate + Dephospho-CoA (R03035, EC 2.7.7.3). Catalysed by pantetheine-phosphate adenylyltransferase: coaD (I917_20815).
  Phosphoenolpyruvate + D-Erythrose 4-phosphate <=> 2-Dehydro-3-deoxy-D-arabino-heptonate 7-phosphate. Phosphoenolpyruvate + D-Erythrose 4-phosphate + H2O <=> 2-Dehydro-3-deoxy-D-arabino-heptonate 7-phosphate + Orthophosphate (R01826, EC 2.5.1.54). Catalysed by 3-deoxy-7-phosphoheptulonate synthase: I917_15290.
  2-Dehydro-3-deoxy-D-arabino-heptonate 7-phosphate <=> 3-Dehydroquinate. 2-Dehydro-3-deoxy-D-arabino-heptonate 7-phosphate <=> 3-Dehydroquinate + Orthophosphate (R03083, EC 4.2.3.4). Catalysed by 3-dehydroquinate synthase: aroB (I917_17935).
  3-Dehydroquinate <=> 3-Dehydroshikimate. 3-Dehydroquinate <=> 3-Dehydroshikimate + H2O (R03084, EC 4.2.1.10). Catalysed by 3-dehydroquinate dehydratase II: I917_17930.
  Shikimate <=> Shikimate 3-phosphate. ATP + Shikimate <=> ADP + Shikimate 3-phosphate (R02412, EC 2.7.1.71). Catalysed by shikimate kinase: aroK (I917_17940).
  2-Oxo-3-hydroxy-4-phosphobutanoate <=> O-Phospho-4-hydroxy-L-threonine. O-Phospho-4-hydroxy-L-threonine + 2-Oxoglutarate <=> 2-Oxo-3-hydroxy-4-phosphobutanoate + L-Glutamate (R05085, EC 2.6.1.52). Catalysed by phosphoserine aminotransferase: I917_06200.
  Pyridoxine phosphate <=> Pyridoxal phosphate. Pyridoxine phosphate + Oxygen <=> Hydrogen peroxide + Pyridoxal phosphate (R00278, EC 1.4.3.5). Catalysed by pyridoxamine 5'-phosphate oxidase: I917_18395.
  L-4-Hydroxyphenylglycine + L-Arginine + L-Serine <=> Nocardicin G. 5 ATP + 3 L-4-Hydroxyphenylglycine + L-Arginine + L-Serine + H2O <=> 5 AMP + 5 Diphosphate + Nocardicin G + L-4-Hydroxyphenylglycyl-L-arginine (R10880). Catalysed by MbtH protein: I917_16705.
  Adenosine <=> Inosine. Adenosine + H2O <=> Inosine + Ammonia (R01560, EC 3.5.4.4). Catalysed by purine-nucleoside/S-methyl-5'-thioadenosine phosphorylase / adenosine deaminase: I917_15095.
  Inosine <=> Hypoxanthine. Inosine + Orthophosphate <=> Hypoxanthine + alpha-D-Ribose 1-phosphate (R01863, EC 2.4.2.1). Catalysed by purine-nucleoside phosphorylase: I917_23260; purine-nucleoside/S-methyl-5'-thioadenosine phosphorylase / adenosine deaminase: I917_15095.
  Thiamin monophosphate <=> Thiamine. Thiamin monophosphate + H2O <=> Thiamine + Orthophosphate (R02135, EC 3.1.3.100). Catalysed by ribosome biogenesis GTPase / thiamine phosphate phosphatase: I917_22655.
  2-trans,6-trans-Farnesal <=> Farnesoic acid. 2-trans,6-trans-Farnesal + NAD+ + H2O <=> Farnesoic acid + NADH + H+ (R08146, EC 1.2.1.3). Catalysed by aldehyde dehydrogenase (NAD+): I917_23140.
  Orotate + 5-Phospho-alpha-D-ribose 1-diphosphate <=> Orotidine 5'-phosphate. Orotidine 5'-phosphate + Diphosphate <=> Orotate + 5-Phospho-alpha-D-ribose 1-diphosphate (R01870, EC 2.4.2.10). Catalysed by orotate phosphoribosyltransferase: pyrE (I917_02700).
  Orotidine 5'-phosphate <=> UMP. Orotidine 5'-phosphate <=> UMP + CO2 (R00965, EC 4.1.1.23). Catalysed by orotidine-5'-phosphate decarboxylase: pyrF (I917_09830).
  (2S)-2-Phospholactate <=> (2S)-Lactyl-2-diphospho-5'-guanosine. (2S)-2-Phospholactate + GTP <=> (2S)-Lactyl-2-diphospho-5'-guanosine + Diphosphate (R09397, EC 2.7.7.68). Catalysed by 2-phospho-L-lactate/phosphoenolpyruvate guanylyltransferase: I917_20945.
  7,8-Diaminononanoate <=> Dethiobiotin. ATP + 7,8-Diaminononanoate + CO2 <=> ADP + Orthophosphate + Dethiobiotin (R03182, EC 6.3.3.3). Catalysed by dethiobiotin synthetase: bioD (I917_11115).
  Dethiobiotin <=> Biotin. Dethiobiotin + Sulfur donor + 2 S-Adenosyl-L-methionine + 2 e- + 2 H+ <=> Biotin + 2 L-Methionine + 2 5'-Deoxyadenosine (R01078, EC 2.8.1.6). Catalysed by biotin synthase: I917_11200.
  L-Threonine <=> 2-Oxobutanoate. L-Threonine <=> 2-Oxobutanoate + Ammonia (R00996, EC 4.3.1.19). Catalysed by threonine dehydratase: I917_11040.
  S-Adenosyl-L-homocysteine <=> S-Ribosyl-L-homocysteine. S-Adenosyl-L-homocysteine + H2O <=> S-Ribosyl-L-homocysteine + Adenine (R00194, EC 3.2.2.9). Catalysed by adenosylhomocysteine nucleosidase: I917_00645.
  Chorismate <=> Anthranilate. Chorismate + Ammonia <=> Anthranilate + Pyruvate + H2O (R00985, EC 4.1.3.27). Catalysed by anthranilate synthase component I: I917_11340.
  Chorismate <=> Anthranilate. Chorismate + L-Glutamine <=> Anthranilate + Pyruvate + L-Glutamate (R00986, EC 4.1.3.27). Catalysed by anthranilate synthase component I: I917_11340.
  Anthranilate <=> N-(5-Phospho-D-ribosyl)anthranilate. N-(5-Phospho-D-ribosyl)anthranilate + Diphosphate <=> Anthranilate + 5-Phospho-alpha-D-ribose 1-diphosphate (R01073, EC 2.4.2.18). Catalysed by anthranilate phosphoribosyltransferase: trpD (I917_15390).
  1-(2-Carboxyphenylamino)-1-deoxy-D-ribulose 5-phosphate <=> Indoleglycerol phosphate. 1-(2-Carboxyphenylamino)-1-deoxy-D-ribulose 5-phosphate <=> Indoleglycerol phosphate + CO2 + H2O (R03508, EC 4.1.1.48). Catalysed by indole-3-glycerol phosphate synthase: trpC (I917_11350).
  Indoleglycerol phosphate <=> L-Tryptophan. L-Serine + Indoleglycerol phosphate <=> L-Tryptophan + D-Glyceraldehyde 3-phosphate + H2O (R02722, EC 4.2.1.20). Catalysed by tryptophan synthase beta chain: I917_11360.
  (2R)-3-Sulfolactate <=> 3-Sulfopyruvate. (2R)-3-Sulfolactate + NAD+ <=> 3-Sulfopyruvate + NADH + H+ (R07136, EC 1.1.1.37). Catalysed by malate dehydrogenase: I917_08815.
  Sedoheptulose 7-phosphate <=> D-glycero-beta-D-manno-Heptose 7-phosphate (R05645, EC 5.3.1.28). Catalysed by D-sedoheptulose 7-phosphate isomerase: I917_00865.
  D-glycero-beta-D-manno-Heptose 1,7-bisphosphate <=> D-glycero-beta-D-manno-Heptose 1-phosphate. D-glycero-beta-D-manno-Heptose 1,7-bisphosphate + H2O <=> D-glycero-beta-D-manno-Heptose 1-phosphate + Orthophosphate (R05647, EC 3.1.3.82). Catalysed by D-glycero-D-manno-heptose 1,7-bisphosphate phosphatase: I917_00870.
  Pantothenate <=> D-4'-Phosphopantothenate. ATP + Pantothenate <=> ADP + D-4'-Phosphopantothenate (R03018, EC 2.7.1.33). Catalysed by type III pantothenate kinase: I917_25265.
  N-Acylsphingosine <=> Sphingosine. N-Acylsphingosine + H2O <=> Fatty acid + Sphingosine (R01494, EC 3.5.1.23). Catalysed by neutral ceramidase: I917_04770.
  L-Serine <=> Pyruvate. L-Serine <=> Pyruvate + Ammonia (R00220, EC 4.3.1.17, 4.3.1.19). Catalysed by L-serine dehydratase: I917_00455; threonine dehydratase: I917_11040.
  3-Aminopropanal <=> beta-Alanine. 3-Aminopropanal + NAD+ + H2O <=> beta-Alanine + NADH + H+ (R00904, EC 1.2.1.3). Catalysed by aldehyde dehydrogenase (NAD+): I917_23140.
  8-Amino-7-(carboxyamino)nonanoate <=> Dethiobiotin. 8-Amino-7-(carboxyamino)nonanoate + ATP <=> Dethiobiotin + ADP + Orthophosphate (R12934, EC 6.3.3.3). Catalysed by dethiobiotin synthetase: bioD.
  Decaprenol phosphate + UDP-N-acetyl-D-glucosamine <=> GlcNAc-pyrophosphoryldecaprenol. UDP-N-acetyl-D-glucosamine + Decaprenol phosphate <=> UMP + GlcNAc-pyrophosphoryldecaprenol (R12075, EC 2.7.8.35). Catalysed by UDP-GlcNAc:undecaprenyl-phosphate/decaprenyl-phosphate GlcNAc-1-phosphate transferase: I917_09275.
  GlcNAc-pyrophosphoryldecaprenol + dTDP-L-rhamnose <=> Rhamnosyl-N-acetyl-glucosaminyl-decaprenyl diphosphate. dTDP-L-rhamnose + GlcNAc-pyrophosphoryldecaprenol <=> dTDP + Rhamnosyl-N-acetyl-glucosaminyl-decaprenyl diphosphate (R12077, EC 2.4.1.289). Catalysed by N-acetylglucosaminyl-diphospho-decaprenol L-rhamnosyltransferase: I917_22935.
  1D-myo-Inositol 3-phosphate <=> myo-Inositol. 1D-myo-Inositol 3-phosphate + H2O <=> myo-Inositol + Orthophosphate (R01187, EC 3.1.3.25). Catalysed by myo-inositol-1(or 4)-monophosphatase: I917_11315.
  sn-Glycerol 3-phosphate <=> 1-Acyl-sn-glycerol 3-phosphate. sn-Glycerol 3-phosphate + Acyl-CoA <=> 1-Acyl-sn-glycerol 3-phosphate + CoA (R00851, EC 2.3.1.15). Catalysed by glycerol-3-phosphate O-acyltransferase: I917_10990, I917_17515.
  1-Acyl-sn-glycerol 3-phosphate <=> Phosphatidate. Phosphatidate + CoA <=> 1-Acyl-sn-glycerol 3-phosphate + Acyl-CoA (R02241, EC 2.3.1.51). Catalysed by 1-acyl-sn-glycerol-3-phosphate acyltransferase: I917_15320.
  1,2-Diacyl-sn-glycerol <=> Triacylglycerol. Triacylglycerol + CoA <=> 1,2-Diacyl-sn-glycerol + Acyl-CoA (R02251, EC 2.3.1.20). Catalysed by wax synthase / diacylglycerol O-acyltransferase: I917_10130, I917_12525, I917_21690, I917_22685, I917_23705, I917_24425; diacylglycerol O-acyltransferase / trehalose O-mycolyltransferase / mycolyltransferase Ag85: I917_00980, I917_13380, I917_26740.
  2,5-Dioxopentanoate <=> 2-Oxoglutarate. 2,5-Dioxopentanoate + NADP+ + H2O <=> 2-Oxoglutarate + NADPH + H+ (R00264, EC 1.2.1.3). Catalysed by aldehyde dehydrogenase (NAD+): I917_23140.
  4-Amino-5-hydroxymethyl-2-methylpyrimidine diphosphate + 4-Methyl-5-(2-phosphooxyethyl)thiazole <=> Thiamin monophosphate. 4-Amino-5-hydroxymethyl-2-methylpyrimidine diphosphate + 4-Methyl-5-(2-phosphooxyethyl)thiazole <=> Diphosphate + Thiamin monophosphate (R03223, EC 2.5.1.3). Catalysed by thiamine-phosphate pyrophosphorylase: thiE.
  Succinate semialdehyde <=> Succinate. Succinate semialdehyde + NAD+ + H2O <=> Succinate + NADH + H+ (R00713, EC 1.2.1.16). Catalysed by succinate-semialdehyde dehydrogenase / glutarate-semialdehyde dehydrogenase: gabD1, gabD2.
  Succinate semialdehyde <=> Succinate. Succinate semialdehyde + NADP+ + H2O <=> Succinate + NADPH + H+ (R00714, EC 1.2.1.16, 1.2.1.79). Catalysed by succinate-semialdehyde dehydrogenase / glutarate-semialdehyde dehydrogenase: gabD1, gabD2.
  L-Arogenate <=> L-Phenylalanine. L-Arogenate <=> L-Phenylalanine + H2O + CO2 (R00691, EC 4.2.1.51). Catalysed by prephenate dehydratase: I917_26985.
  L-Glutamate 5-semialdehyde <=> L-Glutamate. L-Glutamate 5-semialdehyde + NADP+ + H2O <=> L-Glutamate + NADPH + H+ (R13148, EC 1.2.1.88). Catalysed by 1-pyrroline-5-carboxylate dehydrogenase: I917_08430.
  GDP-4-dehydro-6-deoxy-D-mannose <=> GDP-L-fucose. GDP-L-fucose + NADP+ <=> GDP-4-dehydro-6-deoxy-D-mannose + NADPH + H+ (R05692, EC 1.1.1.271). Catalysed by GDP-L-fucose synthase: I917_10725.
  Hexadecanoic acid <=> Palmitoyl-CoA. ATP + Hexadecanoic acid + CoA <=> AMP + Palmitoyl-CoA + Diphosphate (R01280, EC 6.2.1.3). Catalysed by long-chain-fatty-acid---CoA ligase: I917_15345, I917_15350; long-chain-fatty-acid---CoA ligase: I917_21695.
  Ubiquinone + NADH + H+ => Ubiquinol + NAD+. Ubiquinone + NADH + H+ + 4 H+ <=> Ubiquinol + NAD+ + 4 H+ (R11945, EC 7.1.1.2). Catalysed by NADH-quinone oxidoreductase subunit A: I917_22090; NADH-quinone oxidoreductase subunit B: I917_22095; NADH-quinone oxidoreductase subunit C: I917_22100; NADH-quinone oxidoreductase subunit D: I917_22105; NADH-quinone oxidoreductase subunit E: I917_22110; NADH-quinone oxidoreductase subunit I: I917_22150; NADH-quinone oxidoreductase subunit J: I917_22155; NADH-quinone oxidoreductase subunit K: I917_22160; NADH-quinone oxidoreductase subunit M: I917_22180; NADH-quinone oxidoreductase subunit N: I917_22185.
  D-Ribose 5-phosphate <=> 5-Phospho-alpha-D-ribose 1-diphosphate. ATP + D-Ribose 5-phosphate <=> AMP + 5-Phospho-alpha-D-ribose 1-diphosphate (R01049, EC 2.7.6.1). Catalysed by ribose-phosphate pyrophosphokinase: I917_07205.
  2-Oxoadipate <=> Glutaryl-CoA. 2-Oxoadipate + CoA + NAD+ <=> Glutaryl-CoA + CO2 + NADH + H+ (R01933, EC 1.2.1.-). Catalysed by dihydrolipoyl dehydrogenase: I917_03315.
  3-Oxostearoyl-[acp] <=> (3R)-3-Hydroxyoctadecanoyl-[acyl-carrier protein]. 3-Oxostearoyl-[acp] + NADPH + H+ <=> (3R)-3-Hydroxyoctadecanoyl-[acyl-carrier protein] + NADP+ (R07763, EC 1.1.1.100). Catalysed by 3-oxoacyl-[acyl-carrier protein] reductase: fabG.
  Retinol <=> Retinal. Retinol + NAD+ <=> Retinal + NADH + H+ (R02124, EC 1.1.1.1). Catalysed by alcohol dehydrogenase: I917_10840.
  CoA <=> Acyl-carrier protein. CoA + Apo-[acyl-carrier protein] <=> Adenosine 3',5'-bisphosphate + Acyl-carrier protein (R01625, EC 2.7.8.7). Catalysed by holo-[acyl-carrier protein] synthase: acpS (I917_17795).
  Pantetheine 4'-phosphate <=> Dephospho-CoA. Dephospho-CoA + H2O <=> Pantetheine 4'-phosphate + AMP (R03036, EC 3.6.1.9). Catalysed by nucleoside triphosphate diphosphatase: I917_07245.
  Hexadecanoyl-[acp] <=> Hexadecenoyl-[acyl-carrier protein]. Hexadecanoyl-[acp] + 2 Reduced ferredoxin + Oxygen + 2 H+ <=> Hexadecenoyl-[acyl-carrier protein] + 2 Oxidized ferredoxin + 2 H2O (R08161, EC 1.14.19.2). Catalysed by acyl-[acyl-carrier protein] desaturase: I917_05820; acyl-[acyl-carrier protein] desaturase: I917_07775.
  Acetoacetyl-CoA <=> Acetoacetate. Succinyl-CoA + Acetoacetate <=> Succinate + Acetoacetyl-CoA (R00410, EC 2.8.3.5). Catalysed by 3-oxoacid CoA-transferase subunit B: I917_17665.
  Acetoacetyl-CoA <=> (S)-3-Hydroxybutanoyl-CoA. (S)-3-Hydroxybutanoyl-CoA + NADP+ <=> Acetoacetyl-CoA + NADPH + H+ (R01976, EC 1.1.1.157). Catalysed by 3-hydroxybutyryl-CoA dehydrogenase: I917_03355, I917_12165.
  (S)-3-Hydroxybutanoyl-CoA <=> (R)-3-Hydroxybutanoyl-CoA (R03276, EC 5.1.2.3). Catalysed by 3-hydroxyacyl-CoA dehydrogenase / enoyl-CoA hydratase / 3-hydroxybutyryl-CoA epimerase: I917_06050.
  Propanoyl-CoA <=> 2-Methylacetoacetyl-CoA. Propanoyl-CoA + Acetyl-CoA <=> CoA + 2-Methylacetoacetyl-CoA (R00927, EC 2.3.1.16). Catalysed by acetyl-CoA acyltransferase: I917_19530, I917_24885.
  2,5-Dichloro-4-oxohex-2-enedioate <=> 2,5-Dichloro-carboxymethylenebut-2-en-4-olide. 2,5-Dichloro-carboxymethylenebut-2-en-4-olide + H2O <=> 2,5-Dichloro-4-oxohex-2-enedioate (R06835, EC 3.1.1.45). Catalysed by carboxymethylenebutenolidase: I917_14485.
  L-Glutamate <=> L-Glutamine. L-Glutamine + H2O <=> L-Glutamate + Ammonia (R00256, EC 3.5.1.2, 6.3.5.5). Catalysed by carbamoyl-phosphate synthase small subunit: I917_09810; phosphoribosylformylglycinamidine synthase subunit PurQ / glutaminase: I917_05600.
  L-Glutamate <=> D-Glutamate (R00260, EC 5.1.1.3). Catalysed by glutamate racemase: I917_09505.
  L-Glutamate <=> (S)-1-Pyrroline-5-carboxylate. (S)-1-Pyrroline-5-carboxylate + NAD+ + 2 H2O <=> L-Glutamate + NADH + H+ (R00707, EC 1.2.1.88). Catalysed by 1-pyrroline-5-carboxylate dehydrogenase: I917_08430.
  Glycine + 2-Oxoglutarate <=> Glyoxylate + L-Glutamate. Glycine + H2O + Oxygen <=> Glyoxylate + Ammonia + Hydrogen peroxide (R00366, EC 1.4.3.3). Catalysed by D-amino-acid oxidase: I917_13495.
  L-erythro-4-Hydroxyglutamate <=> L-1-Pyrroline-3-hydroxy-5-carboxylate. L-1-Pyrroline-3-hydroxy-5-carboxylate + NAD+ + 2 H2O <=> L-erythro-4-Hydroxyglutamate + NADH + H+ (R04444, EC 1.2.1.88). Catalysed by 1-pyrroline-5-carboxylate dehydrogenase: I917_08430.
  L-erythro-4-Hydroxyglutamate <=> L-1-Pyrroline-3-hydroxy-5-carboxylate. L-1-Pyrroline-3-hydroxy-5-carboxylate + NADP+ + 2 H2O <=> L-erythro-4-Hydroxyglutamate + NADPH + H+ (R04445, EC 1.2.1.88). Catalysed by 1-pyrroline-5-carboxylate dehydrogenase: I917_08430.
  L-erythro-4-Hydroxyglutamate <=> L-4-Hydroxyglutamate semialdehyde. L-erythro-4-Hydroxyglutamate + NADH + H+ <=> L-4-Hydroxyglutamate semialdehyde + NAD+ + H2O (R05051, EC 1.2.1.88). Catalysed by 1-pyrroline-5-carboxylate dehydrogenase: I917_08430.
  Glyoxylate <=> Glycolate. Glycolate + Acceptor <=> Glyoxylate + Reduced acceptor (R00476, EC 1.1.99.14). Catalysed by glycolate dehydrogenase FAD-linked subunit: I917_16060.
  Acetaldehyde <=> Acetate. Acetaldehyde + NAD+ + H2O <=> Acetate + NADH + H+ (R00710, EC 1.2.1.3). Catalysed by aldehyde dehydrogenase (NAD+): I917_23140.
  Acetyl phosphate <=> Acetate. Acetyl phosphate + H2O <=> Acetate + Orthophosphate (R00317, EC 3.6.1.7). Catalysed by acylphosphatase: I917_20395.
  Pyruvate <=> L-Cysteine. L-Cysteine + H2O <=> Hydrogen sulfide + Pyruvate + Ammonia (R00782, EC 4.4.1.13, 4.4.1.28). Catalysed by cysteine-S-conjugate beta-lyase: I917_00530, I917_16140; L-cysteine desulfidase: I917_25805.
  L-Cystine <=> Thiocysteine. L-Cystine + H2O <=> Pyruvate + Ammonia + Thiocysteine (R02408, EC 4.4.1.13). Catalysed by cysteine-S-conjugate beta-lyase: I917_00530, I917_16140.
  D-Alanine <=> D-Alanyl-D-alanine. ATP + 2 D-Alanine <=> ADP + Orthophosphate + D-Alanyl-D-alanine (R01150, EC 6.3.2.4). Catalysed by D-alanine-D-alanine ligase: ddl (I917_20930).
  Pyruvate <=> Mercaptopyruvate. Mercaptopyruvate + Thioredoxin <=> Hydrogen sulfide + Pyruvate + Thioredoxin disulfide (R03105, EC 2.8.1.2). Catalysed by thiosulfate/3-mercaptopyruvate sulfurtransferase: I917_05770, I917_16125, I917_21875, I917_23075.
  L-Cysteine + [Enzyme]-cysteine <=> [Enzyme]-S-sulfanylcysteine. [Enzyme]-cysteine + L-Cysteine <=> [Enzyme]-S-sulfanylcysteine + L-Alanine (R07460, EC 2.8.1.7). Catalysed by cysteine desulfurase: I917_21235.
  Phosphoenolpyruvate <=> Enolpyruvoyl-2-diphospho-5'-guanosine. Phosphoenolpyruvate + GTP <=> Enolpyruvoyl-2-diphospho-5'-guanosine + Diphosphate (R12646, EC 2.7.7.105). Catalysed by 2-phospho-L-lactate/phosphoenolpyruvate guanylyltransferase: I917_20945.
  2-Oxoglutarate <=> Succinyl-CoA. 2-Oxoglutarate + CoA + NAD+ <=> Succinyl-CoA + CO2 + NADH + H+ (R08549, EC 1.2.1.105). Catalysed by dihydrolipoyl dehydrogenase: I917_03315.
  D-Glutamate <=> D-Glutamine. D-Glutamine + H2O <=> D-Glutamate + Ammonia (R01579, EC 3.5.1.2). Catalysed by phosphoribosylformylglycinamidine synthase subunit PurQ / glutaminase: I917_05600.

The pathway described above: Metabolic pathways - Mycobacterium tuberculosis Haarlem/NITR202
KEGG pathway mtuh01100
